Path2Models BMID000000142558: genome-scale metabolic model of Bacillus amyloliquefaciens IT-45
Generated automatically from KEGG and MetaCyc with the SuBliMinaL Toolbox for the Path2Models project (PMID 24180668). The file also holds 981 placeholder transport steps without genes, one for each metabolite, which are not listed.

The model has 1003 reactions, 1904 metabolites and 655 genes. Metabolites by compartment: intracellular 936, extracellular 935, biomass 33.
The model assigns no subsystems; reactions are grouped by the KEGG pathway of their KEGG reaction, so a group may be only a fragment of its pathway. Arrows are two-way because the pipeline did not curate directions.

Subsystems (reactions, genes):
- Purine metabolism: 80, 64
- Pyrimidine metabolism: 67, 48
- Fatty acid biosynthesis: 43, 25
- Arginine and proline metabolism: 43, 38
- Glycolysis / Gluconeogenesis: 42, 47
- Amino sugar and nucleotide sugar metabolism: 37, 41
- Cysteine and methionine metabolism: 37, 35
- Pyruvate metabolism: 35, 51
- Alanine, aspartate and glutamate metabolism: 31, 33
- Phenylalanine, tyrosine and tryptophan biosynthesis: 30, 22
- Carbon fixation pathways in prokaryotes: 29, 54
- Methane metabolism: 27, 40
- Pentose phosphate pathway: 27, 23
- Folate biosynthesis: 27, 18
- Citrate cycle (TCA cycle): 26, 31
- Galactose metabolism: 25, 19
- Glyoxylate and dicarboxylate metabolism: 24, 27
- Valine, leucine and isoleucine biosynthesis: 24, 13
- Aminoacyl-tRNA biosynthesis: 24, 25
- Glycine, serine and threonine metabolism: 23, 32
- Starch and sucrose metabolism: 23, 23
- Valine, leucine and isoleucine degradation: 23, 25
- Reactions with no subsystem: 23, 46
- Propanoate metabolism: 23, 24
- One carbon pool by folate: 23, 16
- Glycerophospholipid metabolism: 21, 19
- Butanoate metabolism: 20, 31
- Fatty acid degradation: 19, 12
- Pantothenate and CoA biosynthesis: 19, 21
- Carbon fixation in photosynthetic organisms: 18, 20
- Lysine biosynthesis: 18, 19
- Porphyrin and chlorophyll metabolism: 18, 20
- Terpenoid backbone biosynthesis: 17, 14
- Ubiquinone and other terpenoid-quinone biosynthesis: 17, 14
- Nitrogen metabolism: 17, 22
- Nicotinate and nicotinamide metabolism: 16, 11
- Histidine metabolism: 15, 14
- Thiamine metabolism: 15, 14
- Biotin metabolism: 15, 17
- Fructose and mannose metabolism: 14, 17
- Inositol phosphate metabolism: 14, 11
- Pentose and glucuronate interconversions: 14, 14
- Fatty acid elongation: 14, 6
- Peptidoglycan biosynthesis: 14, 11
- Glutathione metabolism: 12, 8
- Sulfur metabolism: 12, 10
- Glycerolipid metabolism: 11, 10
- Riboflavin metabolism: 9, 5
- Vitamin B6 metabolism: 9, 5
- Lysine degradation: 8, 10
- Tyrosine metabolism: 8, 8
- Phenylalanine metabolism: 8, 7
- Selenocompound metabolism: 8, 12
- Streptomycin biosynthesis: 8, 9
- D-Glutamine and D-glutamate metabolism: 7, 12
- beta-Alanine metabolism: 7, 5
- Biosynthesis of unsaturated fatty acids: 6, 14
- Tryptophan metabolism: 6, 11
- C5-Branched dibasic acid metabolism: 6, 9
- Benzoate degradation: 5, 8
- Aminobenzoate degradation: 5, 7
- Synthesis and degradation of ketone bodies: 5, 8
- Cyanoamino acid metabolism: 5, 7
- Taurine and hypotaurine metabolism: 5, 11
- D-Alanine metabolism: 4, 6
- Polyketide sugar unit biosynthesis: 4, 4
- Lipoic acid metabolism: 4, 3
- Biosynthesis of siderophore group nonribosomal peptides: 3, 4
- Glucosinolate biosynthesis: 3, 3
- D-Arginine and D-ornithine metabolism: 3, 1
- Arachidonic acid metabolism: 3, 3
- Sphingolipid metabolism: 3, 2
- Chloroalkane and chloroalkene degradation: 3, 4
- Carotenoid biosynthesis: 3, 1
- Ascorbate and aldarate metabolism: 2, 3
- Novobiocin biosynthesis: 2, 4
- Isoquinoline alkaloid biosynthesis: 2, 3
- Tropane, piperidine and pyridine alkaloid biosynthesis: 2, 3
- Naphthalene degradation: 2, 3
- Sesquiterpenoid and triterpenoid biosynthesis: 2, 1
- Primary bile acid biosynthesis: 2, 1
- Retinol metabolism: 2, 3
- Atrazine degradation: 1, 3
- Caprolactam degradation: 1, 1
- Dioxin degradation: 1, 1
- Benzoxazinoid biosynthesis: 1, 1
- Butirosin and neomycin biosynthesis: 1, 1
- Biosynthesis of vancomycin group antibiotics: 1, 1
- Tetracycline biosynthesis: 1, 6
- Aflatoxin biosynthesis: 1, 6
- Chlorocyclohexane and chlorobenzene degradation: 1, 1
- Zeatin biosynthesis: 1, 1
- N-Glycan biosynthesis: 1, 1
- Xylene degradation: 1, 1
- Phosphonate and phosphinate metabolism: 1, 1
- Biosynthesis of ansamycins: 1, 1
- Geraniol degradation: 1, 1
- Nitrotoluene degradation: 1, 1

Biomass reaction BIOMASS_REACTION: glycine + L-tyrosine zwitterion + L-aspartate(1-) + L-lysinium(1+) + L-threonine zwitterion + L-isoleucine zwitterion + L-leucine zwitterion + L-valine zwitterion + L-argininium(1+) + L-asparagine zwitterion + glutamate(1-) + L-glutamine zwitterion + L-proline + L-histidine zwitterion + L-alanine zwitterion + L-serine + L-cysteine zwitterion + L-methionine zwitterion + L-phenylalanine + L-tryptophan zwitterion + AMP + GMP(3-) + CMP + UMP(2-) + dAMP + dGMP(2-) + dCMP(2-) + dTMP + glycogen + ATP => ADP + phosphate + biomass